1262741.0 (lanl/friendlyNets): biotin biosynthesis I
Organism: Bacteroides sp. CAG:530
9 reactions and 6 genes.
The model file names no subsystems; reactions are grouped by the subsystem or pathway that their identifiers have in BiGG, VMH, KEGG or MetaCyc, so a group may be only a fragment of its pathway.

1. rxn41452_c0, EC 2.1.1.197
   S-Adenosyl-L-methionine + Malonyl-acyl-carrierprotein- → S-Adenosyl-homocysteine + Malonyl-acp-methyl-ester  (cytosol)

2. 3-oxo-glutaryl-[acp] methyl ester synthase
   Malonyl-acp-methyl-ester + Malonyl-acyl-carrierprotein- ⇌ CO2 + ACP + 3-Ketoglutaryl-ACP-methyl-ester  (cytosol)
   Genes: CDA75955.1

3. 3-oxo-glutaryl-[acp] methyl ester reductase, EC 1.1.1.100
   3-Ketoglutaryl-ACP-methyl-ester + NADPH + H+ ⇌ 3-Hydroxyglutaryl-ACP-methyl-ester + NADP  (cytosol)
   Genes: CDA78212.1 or CDA77924.1 or CDA76996.1

4. RXN-11477, EC 4.2.1.59
   3-Hydroxyglutaryl-ACP-methyl-ester → H2O + Enoylglutaryl-ACP-methyl-esters  (cytosol)
   Genes: CDA76449.1

5. RXN-11478, EC 1.3.1.10
   Enoylglutaryl-ACP-methyl-esters + NADPH + H+ ⇌ Glutaryl-ACP-methyl-esters + NADP  (cytosol)
   Genes: CDA75301.1

6. RXN-11479, EC 2.3.1.41
   Malonyl-acyl-carrierprotein- + Glutaryl-ACP-methyl-esters → CO2 + ACP + 3-Ketopimeloyl-ACP-methyl-esters  (cytosol)

7. 3-oxo-pimeloyl-[acp] methyl ester reductase, EC 1.1.1.100
   3-Ketopimeloyl-ACP-methyl-esters + NADPH + H+ ⇌ NADP + 3-hydroxypimeloyl-ACP-methyl-esters  (cytosol)
   Genes: CDA78212.1 or CDA77924.1 or CDA76996.1

8. RXN-11481, EC 4.2.1.59
   3-hydroxypimeloyl-ACP-methyl-esters → H2O + Enoylpimeloyl-ACP-methyl-esters  (cytosol)
   Genes: CDA76449.1

9. RXN-11482, EC 1.3.1.10
   Enoylpimeloyl-ACP-methyl-esters + NADPH + H+ ⇌ O-[S-(6-methoxycarbonylhexanoyl)pantetheine-4'-phosphoryl]-L-serine(1-) residue + NADP  (cytosol)
   Genes: CDA75301.1

Genes: CDA78212.1, CDA77924.1, CDA76996.1, CDA75301.1, CDA76449.1, CDA75955.1